2702.101 (emmamglass/bacterialvaginosis_interactions): D-Glutamine and D-glutamate metabolism
Organism: Gardnerella vaginalis
3 reactions and 4 genes.
The model file names no subsystems; reactions are grouped by the subsystem or pathway that their identifiers have in BiGG, VMH, KEGG or MetaCyc, so a group may be only a fragment of its pathway.
The model names genes by KEGG entries, such as gvg:HMPREF0421_20475. These are probably homologs, not this organism's own genes.

- L-Alanine + ATP + UDP-MurNAc → UDP-N-acetylmuramoyl-L-alanine + ADP + Phosphate + H+ in the cytosol. UDP-N-acetylmuramate:L-alanine ligase (ADP-forming) (EC 6.3.2.8), encoded by gvg:HMPREF0421_20475 or ndk:I601_2734.
- D-Glutamate + UDP-N-acetylmuramoyl-L-alanine + ATP → UDP-N-acetylmuramoyl-L-alanyl-D-glutamate + ADP + Phosphate + H+ in the cytosol. UDP-N-acetylmuramoyl-L-alanine:D-glutamate ligase(ADP-forming) (EC 6.3.2.9), encoded by gvg:HMPREF0421_20472.
- L-Glutamate ⇌ D-Glutamate in the cytosol. Glutamate Racemase (EC 5.1.1.3), encoded by gvg:HMPREF0421_20490.

Genes: gvg:HMPREF0421_20475, ndk:I601_2734, gvg:HMPREF0421_20472, gvg:HMPREF0421_20490